Alternate Carbon Metabolism in Streptomyces coelicolor A3(2)
Subsystem of modelS_change4_glutamate_glutamine_130917_rev_GLUDxi_GLUDyi (tjasakumelj/gem_sco), a genome-scale metabolic model of Streptomyces coelicolor A3(2). It holds 85 reactions and 100 genes.
The model file names no subsystems; reactions are grouped by the subsystem or pathway that their identifiers have in BiGG, VMH, KEGG or MetaCyc, so a group may be only a fragment of its pathway.

1. 5-dehydro-D-gluconate reductase (5DGLCNR), EC 1.1.1, 1.1.1.69
   NADPH + H+ + 5-Dehydro-D-gluconate <-> NADP+ + D-Gluconate  (cytoplasm)
   Genes: SCO1681

2. gluconokinase (GNK), EC 2.7.1.12
   ATP + D-Gluconate -> H+ + ADP + 6-Phospho-D-gluconate  (cytoplasm)
   Genes: SCO1679

3. N-acetylmuramate 6-phosphate hydrolase (ACM6PH), EC 4.2.1.126
   H2O + N-acetylmuramate 6-phosphate -> N-Acetyl-D-glucosamine 6-phosphate + D-Lactate  (cytoplasm)
   Genes: SCO4307

4. N-acetylglucosamine-6-phosphate deacetylase (AGDC), EC 3.5.1.25
   H2O + N-Acetyl-D-glucosamine 6-phosphate -> Acetate + D-Glucosamine 6-phosphate  (cytoplasm)
   Genes: SCO4284

5. glucosamine-6-phosphate deaminase (G6PDA), EC 3.5.99.6
   H2O + D-Glucosamine 6-phosphate -> Ammonium + D-Fructose 6-phosphate  (cytoplasm)
   Genes: SCO5236

6. mannose-6-phosphate isomerase (MAN6PI), EC 5.3.1.8
   D-Mannose 6-phosphate <-> D-Fructose 6-phosphate  (cytoplasm)
   Genes: SCO3025

7. adenosine hydrolase (ADNUC), EC 3.2.2.1, 3.2.2.7, 3.2.2.8
   H2O + Adenosine -> Adenine + D-Ribose  (cytoplasm)
   Genes: SCO3779

8. ribokinase (RBK), EC 2.7.1.15
   ATP + D-Ribose -> H+ + ADP + alpha-D-Ribose 5-phosphate  (cytoplasm)
   Genes: SCO2748

9. phosphopentomutase (PPM), EC 5.4.2, 5.4.2.2, 5.4.2.7
   alpha-D-Ribose 1-phosphate <-> alpha-D-Ribose 5-phosphate  (cytoplasm)
   Genes: SCO7443

10. alcohol dehydrogenase (glycerol) (ALCD19), EC 1.1.1.21, 1.1.1.72
   H+ + NADH + D-Glyceraldehyde <-> NAD+ + Glycerol  (cytoplasm)
   Genes: SCO0199 or SCO0259 or SCO5262 or SCO7362

11. Glycerol dehydrogenase (GLYCDx), EC 1.1.1.6
   NAD+ + Glycerol -> H+ + NADH + Dihydroxyacetone  (cytoplasm)
   Genes: SCO6754

12. glycerol kinase (GLYK), EC 2.7.1.30
   ATP + Glycerol -> H+ + ADP + Glycerol 3-phosphate  (cytoplasm)
   Genes: SCO0509 or SCO1660 or SCO7004

13. glycerol-3-phosphate dehydrogenase (NADP) (G3PD2), EC 1.1.1.94
   NADP+ + Glycerol 3-phosphate <-> NADPH + H+ + Dihydroxyacetone phosphate  (cytoplasm)
   Genes: SCO5559

14. Rhamnulose-1-phosphate aldolase (RMPA), EC 4.1.2.19
   L-Rhamnulose 1-phosphate <-> Dihydroxyacetone phosphate + L-Lactaldehyde  (cytoplasm)

15. Tagatose-bisphosphate aldolase (TGBPA), EC 4.1.2.40
   D-Tagatose 1,6-biphosphate <-> Dihydroxyacetone phosphate + Glyceraldehyde 3-phosphate  (cytoplasm)
   Genes: SCO5848 and SCO5852

16. lactaldehyde dehydrogenase (LCADi), EC 1.2.1.22
   H2O + NAD+ + L-Lactaldehyde -> 2 H+ + NADH + L-Lactate  (cytoplasm)
   Genes: SCO3486

17. allantoate amidohydrolase (ALLTAMH), EC 3.5.3.9
   2 H+ + H2O + Allantoate -> CO2 + Ammonium + (S)-Ureidoglycine  (cytoplasm)

18. L-arabinose isomerase (ARAI), EC 5.3.1.4, 5.3.1.5
   L-Arabinose <-> L-Ribulose  (cytoplasm)

19. L-ribulokinase (L-ribulose) (RBK_L1), EC 2.7.1.16
   ATP + L-Ribulose -> H+ + ADP + L-Ribulose 5-phosphate  (cytoplasm)

20. L-ribulose-phosphate 4-epimerase (RBP4E), EC 5.1.3.4
   L-Ribulose 5-phosphate <-> D-Xylulose 5-phosphate  (cytoplasm)

21. Cytidine hydrolase (CYTDH), EC 3.2.2.3, 3.2.2.8
   H2O + Cytidine -> D-Ribose + Cytosine  (cytoplasm)
   Genes: SCO3779

22. 2-dehydro-3-deoxygluconokinase (DDGLK), EC 2.7.1.178, 2.7.1.45
   ATP + 2-Dehydro-3-deoxy-D-gluconate -> H+ + 2-Dehydro-3-deoxy-D-gluconate 6-phosphate + ADP  (cytoplasm)
   Genes: SCO0851 or SCO3474 or SCO3494

23. Deoxyribokinase (DRBK), EC 2.7.1.15
   ATP + Deoxyribose -> H+ + ADP + 2-Deoxy-D-ribose 5-phosphate  (cytoplasm)
   Genes: SCO2748

24. deoxyribose-phosphate aldolase (DRPA), EC 4.1.2.4
   2-Deoxy-D-ribose 5-phosphate -> Acetaldehyde + Glyceraldehyde 3-phosphate  (cytoplasm)
   Genes: SCO4914

25. aldehyde dehydrogenase (acetaldehyde, NAD) (ALDD2x), EC 1.2.1.3, 1.2.1.5
   H2O + NAD+ + Acetaldehyde -> 2 H+ + NADH + Acetate  (cytoplasm)
   Genes: SCO1174 or SCO1706 or SCO3420 or SCO4913 or SCO5679

26. phosphopentomutase 2 (deoxyribose) (PPM2), EC 5.4.2.7
   2-Deoxy-D-ribose 1-phosphate <-> 2-Deoxy-D-ribose 5-phosphate  (cytoplasm)
   Genes: SCO7443

27. D(-)-tartrate dehydratase (DTARTD), EC 4.2.1.81
   D-tartrate -> H2O + Oxaloacetate  (cytoplasm)
   Genes: SCO5044

28. fructose-1-phosphate kinase (FRUK), EC 2.7.1.56
   ATP + D-Fructose 1-phosphate -> H+ + ADP + D-Fructose 1,6-bisphosphate  (cytoplasm)
   Genes: SCO3197

29. galactonate dehydratase (GALCTND), EC 4.2.1.140, 4.2.1.6
   D-Galactonate -> H2O + 2-Dehydro-3-deoxy-D-galactonate  (cytoplasm)
   Genes: SCO2401 or SCO3475

30. a-galactosidase (melibiose) (GALS3), EC 3.2.1.22
   H2O + Melibiose -> D-Glucose + D-Galactose  (cytoplasm)
   Genes: SCO0274 or SCO0541

31. D-glucose O-acetyltransferase (GLCATr), EC 2.3.1.79
   Acetyl-CoA + D-Glucose <-> CoA + 6-Acetyl-D-glucose  (cytoplasm)
   Genes: SCO7519

32. xylose isomerase (XYLI2), EC 5.3.1.5
   D-Glucose <-> D-Fructose  (cytoplasm)
   Genes: SCO1169

33. hexokinase (D-fructose:ATP) (HEX7), EC 2.7.1.1, 2.7.1.4
   ATP + D-Fructose -> H+ + ADP + D-Fructose 6-phosphate  (cytoplasm)
   Genes: SCO1957

34. glucarate dehydratase (GLCRD), EC 4.2.1.40
   D-Glucarate -> H2O + 5-Dehydro-4-deoxy-D-glucarate  (cytoplasm)
   Genes: SCO2542

35. 5-dehydro-4-deoxyglucarate aldolase (GLCRAL), EC 4.1.2.20
   5-Dehydro-4-deoxy-D-glucarate -> Pyruvate + 2-Hydroxy-3-oxopropanoate  (cytoplasm)

36. hydroxypyruvate isomerase (HPYRI), EC 5.3.1.22
   Hydroxypyruvate <-> 2-Hydroxy-3-oxopropanoate  (cytoplasm)
   Genes: SCO6206

37. tartronate semialdehyde reductase (TRSARr), EC 1.1.1, 1.1.1.60
   H+ + NADH + 2-Hydroxy-3-oxopropanoate <-> NAD+ + (R)-Glycerate  (cytoplasm)
   Genes: SCO6205

38. Glycolate oxidase (GLYCTO3)
   Glycolate + Menaquinone 9 -> Glyoxylate + Menaquinol 9  (cytoplasm)
   Genes: SCO2925

39. hexokinase (D-mannose:ATP) (HEX4), EC 2.7.1.1, 2.7.1.7
   ATP + D-Mannose -> H+ + ADP + D-Mannose 6-phosphate  (cytoplasm)

40. phosphomannomutase (PMANM), EC 5.4.2.8
   D-Mannose 1-phosphate <-> D-Mannose 6-phosphate  (cytoplasm)
   Genes: SCO3028 or SCO4916 or SCO1388

41. L-idonate 5-dehydrogenase (IDOND), EC 1.1.1.264, 1.1.1.366
   H+ + NADH + 5-Dehydro-D-gluconate <-> NAD+ + L-Idonate  (cytoplasm)
   Genes: SCO1682

42. L-idonate 5-dehydrogenase (NADP) (IDOND2), EC 1.1.1.264
   NADPH + H+ + 5-Dehydro-D-gluconate -> NADP+ + L-Idonate  (cytoplasm)
   Genes: SCO1682

43. b-galactosidase (LACZ), EC 3.2.1.108, 3.2.1.23
   H2O + Lactose -> D-Glucose + D-Galactose  (cytoplasm)
   Genes: SCO0766 or SCO3479 or SCO5689 or SCO6347 or SCO6457 or SCO7407

44. Lyxose isomerase (LYXI), EC 5.3.1.-
   L-Lyxose -> L-Xylulose  (cytoplasm)
   Genes: SCO0812

45. L-xylulokinase (XYLK2), EC 2.7.1.53
   ATP + L-Xylulose -> H+ + ADP + L-Xylulose 5-phosphate  (cytoplasm)

46. L-xylulose 5-phosphate 3-epimerase (X5PL3E), EC 5.-.-.-, 5.1.3.22
   L-Xylulose 5-phosphate -> L-Ribulose 5-phosphate  (cytoplasm)

47. 3-oxo-5,6-dehydrosuberyl-CoA thiolase (OXDHCOAT), EC 2.3.1.223
   CoA + 3-oxo-5,6-dehydrosuberyl-CoA -> Acetyl-CoA + 2,3-dehydroadipyl-CoA  (cytoplasm)
   Genes: SCO5144 and (SCO6701 or SCO6967 or SCO3079 or SCO6731)

48. 2,3-dehydroadipyl-CoA hydratase (DHACOAH), EC 4.2.1.17
   H2O + 2,3-dehydroadipyl-CoA <-> (3S)-3-Hydroxyadipyl-CoA  (cytoplasm)
   Genes: SCO6732 or SCO4384

49. 3-hydroxyadipyl-CoA dehydrogenase (NAD+) (HADPCOADH3), EC 1.1.1.157, 1.1.1.35
   NAD+ + (3S)-3-Hydroxyadipyl-CoA <-> H+ + NADH + 3-Oxoadipyl-CoA  (cytoplasm)
   Genes: SCO1591 or SCO3834 or SCO5385

50. maltose O-acetyltransferase (MALTATr), EC 2.3.1.79
   Acetyl-CoA + Maltose <-> CoA + Acetyl-maltose  (cytoplasm)
   Genes: SCO7519

51. phenylacetate-CoA ligase (PACCOAL), EC 6.2.1.30
   CoA + ATP + Phenylacetic acid -> AMP + Diphosphate + Phenylacetyl-CoA  (cytoplasm)
   Genes: SCO7469

52. ring 1,2-phenylacetyl-CoA epoxidase (NADPH) (PACCOAE)
   NADPH + H+ + O2 + Phenylacetyl-CoA -> NADP+ + H2O + Ring 1,2-epoxyphenylacetyl-CoA  (cytoplasm)
   Genes: SCO7471 and SCO7472 and SCO7473 and SCO7474 and SCO7475

53. ring 1,2-epoxyphenylacetyl-CoA isomerase (oxepin-CoA forming) (REPHACCOAI)
   Ring 1,2-epoxyphenylacetyl-CoA <-> 2-oxepin-2(3H)-ylideneacetyl-CoA  (cytoplasm)
   Genes: SCO5144

54. Phosphofructokinase (PFK_2), EC 2.7.1.11, 2.7.1.144, 2.7.1.56
   ATP + D-Tagatose 6-phosphate -> H+ + ADP + D-Tagatose 1,6-biphosphate  (cytoplasm)
   Genes: SCO5426 or SCO2119 or SCO1214

55. Phosphate acetyltransferase (PTA2), EC 2.3.1.222, 2.3.1.8
   Propanoyl-CoA + Phosphate -> CoA + Propanoyl phosphate  (cytoplasm)
   Genes: SCO5425

56. Propionate kinase (PPAKr), EC 2.7.2.15
   ADP + Propanoyl phosphate <-> ATP + Propionate (n-C3:0)  (cytoplasm)
   Genes: SCO5424

57. L-rhamnose isomerase (RMI), EC 5.3.1.14
   L-Rhamnose <-> L-Rhamnulose  (cytoplasm)

58. rhamnulokinase (RMK), EC 2.7.1.5
   ATP + L-Rhamnulose -> H+ + ADP + L-Rhamnulose 1-phosphate  (cytoplasm)
   Genes: SCO0814

59. sucrose hydrolyzing enzyme (SUCR), EC 2.4.1.10, 2.4.1.4, 2.4.1.9
   H2O + Sucrose -> D-Glucose + D-Fructose  (cytoplasm)
   Genes: SCO1394 or SCO2228 or SCO3780 or SCO7010

60. Taurine dioxygenase (TAUDO), EC 1.14.11.17
   O2 + 2-Oxoglutarate + Taurine -> H+ + CO2 + Aminoacetaldehyde + Sulfite + Succinate  (cytoplasm)
   Genes: SCO7507 or SCO7357

61. UDPglucose 4-epimerase (UDPG4E), EC 5.1.3.2
   UDPglucose <-> UDPgalactose  (cytoplasm)
   Genes: SCO2988 or SCO3137 or SCO3326 or SCO3739

62. UDPglucose--hexose-1-phosphate uridylyltransferase (UGLT), EC 2.7.7.12
   alpha-D-Galactose 1-phosphate + UDPglucose <-> D-Glucose 1-phosphate + UDPgalactose  (cytoplasm)
   Genes: SCO3138

63. Maltodextrin phosphorylase (maltopentaose) (MLTP1), EC 2.4.1.1
   Maltopentaose + Phosphate <-> Maltotetraose + D-Glucose 1-phosphate  (cytoplasm)
   Genes: SCO5444

64. Maltodextrin phosphorylase (maltohexaose) (MLTP2), EC 2.4.1.1
   Maltohexaose + Phosphate <-> Maltopentaose + D-Glucose 1-phosphate  (cytoplasm)
   Genes: SCO5444

65. Maltodextrin phosphorylase (maltoheptaose) (MLTP3), EC 2.4.1.1
   Maltoheptaose + Phosphate <-> Maltohexaose + D-Glucose 1-phosphate  (cytoplasm)
   Genes: SCO5444

66. phosphoglucomutase (PGMT), EC 5.4.2.2, 5.4.2.5, 5.4.2.8
   D-Glucose 1-phosphate <-> D-Glucose 6-phosphate  (cytoplasm)
   Genes: SCO7443

67. alpha,alpha-trehalose-phosphate synthase (UDP-forming) (TRE6PS), EC 2.4.1.15
   D-Glucose 6-phosphate + UDPglucose -> H+ + alpha,alpha'-Trehalose 6-phosphate + UDP  (cytoplasm)
   Genes: SCO4290

68. trehalose-phosphatase (TRE6PP), EC 3.1.3.12
   H2O + alpha,alpha'-Trehalose 6-phosphate -> Phosphate + Trehalose  (cytoplasm)
   Genes: SCO4288

69. maltose trehalose isomerase (MTI), EC 5.4.99.16
   Trehalose <-> Maltose  (cytoplasm)
   Genes: SCO5442 or SCO7334

70. Amylomaltase (maltotriose) (AMALT1), EC 2.4.1.25
   Maltose + Maltotriose -> D-Glucose + Maltotetraose  (cytoplasm)
   Genes: SCO2649

71. Amylomaltase (maltotetraose) (AMALT2), EC 2.4.1.25
   Maltose + Maltotetraose -> D-Glucose + Maltopentaose  (cytoplasm)
   Genes: SCO2649

72. Amylomaltase (maltopentaose) (AMALT3), EC 2.4.1.25
   Maltose + Maltopentaose -> D-Glucose + Maltohexaose  (cytoplasm)
   Genes: SCO2649

73. Amylomaltase (maltohexaose) (AMALT4), EC 2.4.1.25
   Maltose + Maltohexaose -> D-Glucose + Maltoheptaose  (cytoplasm)
   Genes: SCO2649

74. Maltodextrin glucosidase (maltoheptaose) (MLTG5), EC 3.2.1.20
   H2O + Maltoheptaose -> D-Glucose + Maltohexaose  (cytoplasm)
   Genes: SCO1394 or SCO2228 or SCO3780 or SCO7010

75. Maltodextrin glucosidase (maltohexaose) (MLTG4), EC 3.2.1.20
   H2O + Maltohexaose -> D-Glucose + Maltopentaose  (cytoplasm)
   Genes: SCO1394 or SCO2228 or SCO3780 or SCO7010

76. Maltodextrin glucosidase (maltopentaose) (MLTG3), EC 3.2.1.20, 3.2.1.74
   H2O + Maltopentaose -> D-Glucose + Maltotetraose  (cytoplasm)
   Genes: SCO1394 or SCO2228 or SCO3780 or SCO7010

77. Maltodextrin glucosidase (maltotetraose) (MLTG2)
   H2O + Maltotetraose -> Maltotriose + D-Glucose  (cytoplasm)
   Genes: SCO1394 or SCO2228 or SCO3780 or SCO7010

78. Maltodextrin glucosidase (maltotriose) (MLTG1), EC 3.2.1.20
   H2O + Maltotriose -> Maltose + D-Glucose  (cytoplasm)
   Genes: SCO1394 or SCO2228 or SCO3780 or SCO7010

79. Uridine hydrolase (URIH), EC 3.2.2.3
   H2O + Uridine -> D-Ribose + Uracil  (cytoplasm)
   Genes: SCO3779

80. xylose isomerase (XYLI1), EC 5.3.1.5
   D-Xylose <-> D-Xylulose  (cytoplasm)
   Genes: SCO1169

81. xylulokinase (XYLK), EC 2.7.1.17
   ATP + D-Xylulose -> H+ + ADP + D-Xylulose 5-phosphate  (cytoplasm)
   Genes: SCO1170 or SCO2462

82. methylmalonyl-CoA mutase (MMM)
   Succinyl-CoA <-> (R)-Methylmalonyl-CoA  (cytoplasm)
   Genes: SCO6832 or SCO4869

83. methylmalonyl-CoA epimerase (MME), EC 5.1.99.1
   (R)-Methylmalonyl-CoA <-> (S)-Methylmalonyl-CoA  (cytoplasm)
   Genes: SCO5398

84. Formyl-CoA Transferase (FORCT), EC 2.8.3.16
   Formyl-CoA + Oxalate <-> Formate + Oxalyl-CoA  (cytoplasm)
   Genes: SCO6583

85. Oxalyl-CoA decarboxylase (OXCDC), EC 4.1.1.8
   H+ + Oxalyl-CoA -> CO2 + Formyl-CoA  (cytoplasm)
   Genes: SCO6584

Genes: SCO1681, SCO4307, SCO3779, SCO4284, SCO0199, SCO0259, SCO5262, SCO7362, SCO1174, SCO1706, SCO3420, SCO4913, SCO5679, SCO2649, SCO0851, SCO3474, SCO3494, SCO6732, SCO4384, SCO2748, SCO4914, SCO5044, SCO6583, SCO3197, SCO5559, SCO5236, SCO2401, SCO3475, SCO0274, SCO0541, SCO7519, SCO2542, SCO6754, SCO2925, SCO0509, SCO1660, SCO7004, SCO1679, SCO1591, SCO3834, SCO5385, SCO1957, SCO6206, SCO1682, SCO0766, SCO3479, SCO5689, SCO6347, SCO6457, SCO7407, SCO3486, SCO0812, SCO3025, SCO1394, SCO2228, SCO3780, SCO7010, SCO5444, SCO5442, SCO7334, SCO6584, SCO5144, SCO6701, SCO6967, SCO3079, SCO6731, SCO7471, SCO7472, SCO7473, SCO7474, SCO7475, SCO7469, SCO5426, SCO2119, SCO1214, SCO7443, SCO3028, SCO4916, SCO1388, SCO5424, SCO5425, SCO0814, SCO7507, SCO7357, SCO5848, SCO5852, SCO4288, SCO4290, SCO6205, SCO2988, SCO3137, SCO3326, SCO3739, SCO3138, SCO1169, SCO1170, SCO2462, SCO5398, SCO6832, SCO4869